Tyrosine metabolism in Streptococcus pneumoniae MNZ11b
Subsystem of AGORA2 Streptococcus pneumoniae MNZ11b, a genome-scale metabolic model of Streptococcus pneumoniae MNZ11b, version 2.01. It holds 3 reactions and 5 genes.

reaction | equation | compartment | EC | gene rule | PMID
PPND: prephenate dehydrogenase | NAD+ + Prephenate -> 3-(4-hydroxyphenyl)pyruvate + CO2 + NADH | cytosol | 1.3.1.12 | 1315307.3.598_15.peg | -
TYRTA: Tyrosine Transaminase | 2-Oxoglutarate + L-tyrosine <-> 3-(4-hydroxyphenyl)pyruvate + L-glutamate | cytosol | 2.6.1.1, 2.6.1.5, 2.6.1.57, 2.6.1.9 | 1315307.3.482_18.peg or 1315307.3.944_21.peg or 1315307.3.963_21.peg | -
PPND2: PrephenateNADP+ oxidoreductase(decarboxylating) | NADP+ + Prephenate -> 3-(4-hydroxyphenyl)pyruvate + CO2 + NADPH | cytosol | 1.3.1.13 | SP3UMMC_RS0103070 | -

Genes: 1315307.3.598_15.peg, SP3UMMC_RS0103070, 1315307.3.482_18.peg, 1315307.3.944_21.peg, 1315307.3.963_21.peg